Citric Acid Cycle in an organism or community that the file does not name
Subsystem of E. coli iJR904 (bioasp/meneco-pp), a genome-scale metabolic model of an organism or community that the file does not name. It holds 10 reactions.
The model file names no subsystems; reactions are grouped by the subsystem or pathway that their identifiers have in BiGG, VMH, KEGG or MetaCyc, so a group may be only a fragment of its pathway.

reaction | equation | compartment | EC | gene rule | PMID
ACONTb: Aconitase (half-reaction B, Isocitrate hydro-lyase) | acon-C + H2O <-> Isocitrate | cytosol | 4.2.1.3 | - | -
ICDHyr: Isocitrate dehydrogenase (NADP) | Isocitrate + NADP+ <-> CO2 + 2-Oxoglutarate + NADPH | cytosol | 1.1.1.42 | - | -
AKGDH: 2-Oxogluterate dehydrogenase | 2-Oxoglutarate + CoA + NAD+ -> CO2 + Succinyl-CoA + NADH | cytosol | 1.2.1.52, 1.2.4.2, 1.8.1.4 | - | -
FRD2: Fumarate reductase | Fumarate + Menaquinol 8 -> Succinate + Menaquinone 8 | cytosol | - | - | -
FRD3: Fumarate reductase | 2-Demethylmenaquinol 8 + Fumarate -> Succinate + 2-Demethylmenaquinone 8 | cytosol | 1.3.99.1 | - | -
FUM: Fumarase | Fumarate + H2O <-> mal-L | cytosol | 4.2.1.2 | - | -
MDH: Malate dehydrogenase | mal-L + NAD+ <-> H+ + Oxaloacetate + NADH | cytosol | 1.1.1.299, 1.1.1.37 | - | -
CS: Citrate synthase | Acetyl-CoA + H2O + Oxaloacetate -> H+ + Citrate + CoA | cytosol | 2.3.3.1, 2.3.3.16, 2.3.3.3 | - | -
CITL: Citrate lyase | Citrate -> Acetate + Oxaloacetate | cytosol | 4.1.3.6 | - | -
MDH2: Malate dehydrogenase (ubiquinone 8 as acceptor) | mal-L + Ubiquinone-8 -> Ubiquinol-8 + Oxaloacetate | cytosol | - | - | -